ModelinRefCondition_26dap_LL (SystemsBioinformatics/cbmpy): Galactolipids metabolism
Organism: an organism or community that the file does not name
23 reactions.
The model file names no subsystems; reactions are grouped by the subsystem or pathway that their identifiers have in BiGG, VMH, KEGG or MetaCyc, so a group may be only a fragment of its pathway.

reaction | equation | compartment | EC | gene rule | PMID
Phosphatidate phosphatase (n-C18_3) | H2O + 1,2-dioctadec-6-9-12-trienoyl-sn-glycerol 3-phosphate => Phosphate + 1,2-Diacyl-sn-glycerol (dioctadec-6-9-12-trienoyl, n-C18_3) | cytosol | - | - | -
UDPgalactose_1,2-diacylglycerol 3-beta-D-galactosyltransferase (n-C18_3) | UDPgalactose + 1,2-Diacyl-sn-glycerol (dioctadec-6-9-12-trienoyl, n-C18_3) => H+ + UDP + 1,2-Diacyl-3-beta-D-galactosyl-sn-glycerol (n-C18_3) | cytosol | - | - | -
digalactosyldiacylglycerol synthase (n-C18_3) | UDPgalactose + 1,2-Diacyl-3-beta-D-galactosyl-sn-glycerol (n-C18_3) => UDP + Digalactosyl-diacylglycerol(n-C18_3) | cytosol | - | - | -
Phosphatidate phosphatase (n-C18_1) | H2O + 1,2-dioctadec-9-enoyl-sn-glycerol 3-phosphate => Phosphate + 1,2-Diacyl-sn-glycerol (dioctadec-9-enoyl, n-C18_1) | cytosol | - | - | -
UDPgalactose_1,2-diacylglycerol 3-beta-D-galactosyltransferase (n-C18_1) | UDPgalactose + 1,2-Diacyl-sn-glycerol (dioctadec-9-enoyl, n-C18_1) => H+ + UDP + 1,2-Diacyl-3-beta-D-galactosyl-sn-glycerol (n-C18_1) | cytosol | - | - | -
digalactosyldiacylglycerol synthase (n-C18_1) | UDPgalactose + 1,2-Diacyl-3-beta-D-galactosyl-sn-glycerol (n-C18_1) => UDP + Digalactosyl-diacylglycerol(n-C18_1) | cytosol | - | - | -
Phosphatidate phosphatase (n-C18_4) | H2O + 1,2-dioctadec-6-9-12-15-tetraenoyl-sn-glycerol 3-phosphate => Phosphate + 1,2-Diacyl-sn-glycerol (dioctadec-6-9-12-15-tetraenoyl, n-C18_4) | cytosol | - | - | -
UDPgalactose_1,2-diacylglycerol 3-beta-D-galactosyltransferase (n-C18_4) | UDPgalactose + 1,2-Diacyl-sn-glycerol (dioctadec-6-9-12-15-tetraenoyl, n-C18_4) => H+ + UDP + 1,2-Diacyl-3-beta-D-galactosyl-sn-glycerol (n-C18_4) | cytosol | - | - | -
digalactosyldiacylglycerol synthase (n-C18_4) | UDPgalactose + 1,2-Diacyl-3-beta-D-galactosyl-sn-glycerol (n-C18_4) => UDP + Digalactosyl-diacylglycerol(n-C18_4) | cytosol | - | - | -
Phosphatidate phosphatase (n-C18_2) | H2O + 1,2-dioctadec-9-12-dienoyl-sn-glycerol 3-phosphate => Phosphate + 1,2-Diacyl-sn-glycerol (dioctadec-9-12-dienoyl, n-C18_2) | cytosol | - | - | -
UDPgalactose_1,2-diacylglycerol 3-beta-D-galactosyltransferase (n-C18_2) | UDPgalactose + 1,2-Diacyl-sn-glycerol (dioctadec-9-12-dienoyl, n-C18_2) => H+ + UDP + 1,2-Diacyl-3-beta-D-galactosyl-sn-glycerol (n-C18_2) | cytosol | - | - | -
digalactosyldiacylglycerol synthase (n-C18_2) | UDPgalactose + 1,2-Diacyl-3-beta-D-galactosyl-sn-glycerol (n-C18_2) => UDP + Digalactosyl-diacylglycerol(n-C18_2) | cytosol | - | - | -
UDPgalactose_1,2-diacylglycerol 3-beta-D-galactosyltransferase (n-C16_0) | UDPgalactose + 1,2-Diacyl-sn-glycerol (dihexadecanoyl, n-C16_0) => H+ + 1,2-Diacyl-3-beta-D-galactosyl-sn-glycerol (n-C16) + UDP | cytosol | - | - | -
digalactosyldiacylglycerol synthase (n-C16_0) | UDPgalactose + 1,2-Diacyl-3-beta-D-galactosyl-sn-glycerol (n-C16) => Digalactosyl-diacylglycerol(n-C16) + UDP | cytosol | - | - | -
UDPgalactose_1,2-diacylglycerol 3-beta-D-galactosyltransferase (n-C16_1) | UDPgalactose + 1,2-Diacyl-sn-glycerol (dihexadec-9-enoyl, n-C16_1) => H+ + UDP + 1,2-Diacyl-3-beta-D-galactosyl-sn-glycerol (n-C16_1) | cytosol | - | - | -
digalactosyldiacylglycerol synthase (n-C16_1) | UDPgalactose + 1,2-Diacyl-3-beta-D-galactosyl-sn-glycerol (n-C16_1) => UDP + Digalactosyl-diacylglycerol(n-C16_1) | cytosol | - | - | -
UDPgalactose_1,2-diacylglycerol 3-beta-D-galactosyltransferase (n-C18_1) | UDPgalactose + 1,2-Diacyl-sn-glycerol (dioctadec-11-enoyl, n-C18_1) => H+ + UDP + 1,2-Diacyl-3-beta-D-galactosyl-sn-glycerol (n-C18_1) | cytosol | - | - | -
digalactosyldiacylglycerol synthase (n-C18_1) | UDPgalactose + 1,2-Diacyl-3-beta-D-galactosyl-sn-glycerol (n-C18_1) => UDP + Digalactosyl-diacylglycerol(n-C18_1) | cytosol | - | - | -
UDPgalactose_1,2-diacylglycerol 3-beta-D-galactosyltransferase (n-C18_0) | UDPgalactose + 1,2-Diacyl-sn-glycerol (dioctadecanoyl, n-C18_0) => H+ + UDP + 1,2-Diacyl-3-beta-D-galactosyl-sn-glycerol (n-C18_0) | cytosol | - | - | -
digalactosyldiacylglycerol synthase (n-C18_0) | UDPgalactose + 1,2-Diacyl-3-beta-D-galactosyl-sn-glycerol (n-C18_0) => UDP + Digalactosyl-diacylglycerol(n-C18_0) | cytosol | - | - | -
Phosphatidate phosphatase (n-C18_3) | H2O + 1,2-dioctadec-9-12-15-trienoyl-sn-glycerol 3-phosphate => Phosphate + 1,2-Diacyl-sn-glycerol (dioctadec-9-12-15-trienoyl, n-C18_3) | cytosol | - | - | -
UDPgalactose_1,2-diacylglycerol 3-beta-D-galactosyltransferase (n-C18_3) | UDPgalactose + 1,2-Diacyl-sn-glycerol (dioctadec-9-12-15-trienoyl, n-C18_3) => H+ + UDP + 1,2-Diacyl-3-beta-D-galactosyl-sn-glycerol (n-C18_3) | cytosol | - | - | -
digalactosyldiacylglycerol synthase (n-C18_3) | UDPgalactose + 1,2-Diacyl-3-beta-D-galactosyl-sn-glycerol (n-C18_3) => UDP + Digalactosyl-diacylglycerol(n-C18_3) | cytosol | - | - | -